molybdenum cofactor biosynthesis in Serinicoccus marinus
Subsystem of Serinicoccus-marinus (paromita98/RECONSTRUCTION-OF-GENOME-SCALE-METABOLIC-MODEL), a genome-scale metabolic model of Serinicoccus marinus. It holds 3 reactions and 4 genes.

1. ATP phosphohydrolase (protein-secreting) (rxn00062_c0), EC 7.1.2.2, 3.6.3.14
   H2O + ATP -> Phosphate + H+ + ADP  (cytosol)
   Genes: (NZ_CP043808_1_647474_649036 and NZ_CP043808_1_650103_651554) or NZ_CP043808_1_1488991_1490535
   KEGG R00086; MetaNetX MNXR96131

2. ABC-type manganese permease complex (rxn05149_c0), EC 7.3.2.5, 3.6.3.29, 3.6.3.35
   H2O [cytosol] + ATP [cytosol] + Mn2+ [extracellular space] -> Phosphate [cytosol] + H+ [cytosol] + ADP [cytosol] + Mn2+ [cytosol]

3. ATP phosphohydrolase (molybdate-importing) (rxn05619_c0), EC 3.6.3.29, 3.A.1.8.-
   H2O [cytosol] + ATP [cytosol] + Molybdate [extracellular space] -> Phosphate [cytosol] + H+ [cytosol] + ADP [cytosol] + Molybdate [cytosol]
   Genes: NZ_CP043808_1_3145179_3145937
   MetaNetX MNXR101689

Genes: NZ_CP043808_1_647474_649036, NZ_CP043808_1_650103_651554, NZ_CP043808_1_1488991_1490535, NZ_CP043808_1_3145179_3145937